Glycerophospholipid metabolism in Ralstonia solanacearum (strain GMI1000)
Subsystem of Path2Models BMID000000141032, a genome-scale metabolic model of Ralstonia solanacearum (strain GMI1000). It holds 26 reactions and 35 genes.
The model assigns no subsystems; reactions are grouped by the KEGG pathway of their KEGG reaction, so a group may be only a fragment of its pathway. Arrows are two-way because the pipeline did not curate directions.

1. CDP-diacylglycerol:L-serine 3-phosphatidyltransferase, EC 2.7.8.8
   H(+) + CMP + 3-sn-phosphatidyl-L-serine <-> a CDP-diacylglycerol + L-serine  (intracellular)
   Genes: RSc2073 or MetaCyc_GCVU_2110_MONOMER

2. CTP:phosphatidate cytidyltransferase, EC 2.7.7.41
   H(+) + diphosphate(3-) + a CDP-diacylglycerol <-> H(+) + a 1,2-diacylglycerol-3-phosphate + CTP(3-)  (intracellular)
   Genes: RSc1409 or MetaCyc_GCVU_1431_MONOMER

3. acyl-CoA:1-acyl-sn-glycerol-3-phosphate 2-O-acyltransferase, EC 2.3.1.51
   a 1,2-diacylglycerol-3-phosphate + CoA <-> 1-acyl-sn-glycerol 3-phosphate + acyl-CoA  (intracellular)
   Genes: RSc0522 or RSc0680 or MetaCyc_GCVU_3875_MONOMER or MetaCyc_GCVU_683_MONOMER

4. acyl-CoA:sn-glycerol-3-phosphate 1-O-acyltransferase, EC 2.3.1.15
   CoA + 1-acyl-sn-glycerol 3-phosphate <-> acyl-CoA + sn-glycerol 3-phosphate(2-)  (intracellular)
   Genes: RSc1049 or RSc2546 or MetaCyc_GCVU_1056_MONOMER or MetaCyc_GCVU_2588_MONOMER

5. Phosphatidylglycerol cholinephosphohydrolase, EC 3.1.4.3
   H2O + sn-glycerol 3-phosphate(2-) <-> H(+) + 1,2-diacyl-sn-glycerol + sn-glycerol 3-phosphate(2-)  (intracellular)
   Genes: RSc0319

6. ATP:1,2-diacylglycerol 3-phosphotransferase, EC 2.7.1.107
   H(+) + a 1,2-diacylglycerol-3-phosphate + ADP <-> ATP + 1,2-diacyl-sn-glycerol  (intracellular)
   Genes: RSc2085 or MetaCyc_GCVU_2122_MONOMER

7. Phosphatidylcholine cholinephosphohydrolase, EC 3.1.4.3
   H(+) + choline phosphate + 1,2-diacyl-sn-glycerol <-> a 1,2-diacyl-sn-glycero-3-phosphocholine + H2O  (intracellular)
   Genes: RSc0319 or MetaCyc_GCVU_320_MONOMER

8. Phosphatidylcholine 1-acylhydrolase, EC 3.1.1.32
   H(+) + 2-acylglycerophosphocholine + fatty acid anion <-> H(+) + a 1,2-diacyl-sn-glycero-3-phosphocholine + H2O  (intracellular)

9. Phosphatidylcholine 2-acylhydrolase, EC 3.1.1.4
   H(+) + fatty acid anion + 1-acylglycerophosphocholine <-> H(+) + a 1,2-diacyl-sn-glycero-3-phosphocholine + H2O  (intracellular)

10. Phosphatidylcholine phosphatidohydrolase, EC 3.1.4.4
   H(+) + a 1,2-diacylglycerol-3-phosphate + choline <-> a 1,2-diacyl-sn-glycero-3-phosphocholine + H2O  (intracellular)

11. Phosphatidylethanolamine ethanolaminephosphohydrolase, EC 3.1.4.3
   H2O + sn-glycero-3-phosphoethanolamine zwitterion <-> phosphoethanolamine + 1,2-diacyl-sn-glycerol  (intracellular)
   Genes: RSc0319

12. 1,2-diacyl-sn-glycerol 3-phosphate phosphohydrolase, EC 3.1.3.4, 3.1.3.81
   1,2-diacyl-sn-glycerol + phosphate <-> a 1,2-diacylglycerol-3-phosphate + H2O  (intracellular)
   Genes: RSc2085

13. CTP:1,2-diacyl-sn-glycerol 3-phosphotransferase, EC 2.7.1.174
   H(+) + a 1,2-diacylglycerol-3-phosphate + CDP <-> 1,2-diacyl-sn-glycerol + CTP(3-)  (intracellular)
   Genes: RSc2085

14. sn-Glycero-3-phosphoethanolamine glycerophosphohydrolase, EC 3.1.4.2, 3.1.4.46
   H2O + sn-glycero-3-phosphoethanolamine zwitterion <-> H(+) + ethanolamine + sn-glycerol 3-phosphate(2-)  (intracellular)
   Genes: RSc0502 or RSc1268

15. ethanolamine ammonia-lyase (acetaldehyde-forming), EC 4.3.1.7
   NH4(+) + acetaldehyde <-> ethanolamine  (intracellular)
   Genes: RSc3126 or RSc3127 or MetaCyc_GCVU_3185_MONOMER or MetaCyc_GCVU_3186_MONOMER

16. L-1-phosphatidylethanolamine:L-serine phosphatidyltransferase, EC 2.7.8.29
   ethanolamine + 3-sn-phosphatidyl-L-serine <-> sn-glycero-3-phosphoethanolamine zwitterion + L-serine  (intracellular)
   Genes: RSc2074

17. Phsophatidyl-L-serine carboxy-lyase, EC 4.1.1.65
   H(+) + 3-sn-phosphatidyl-L-serine <-> CO(2) + sn-glycero-3-phosphoethanolamine zwitterion  (intracellular)
   Genes: RSc2074 or MetaCyc_GCVU_2111_MONOMER

18. sn-Glycerol-3-phosphate:NAD+ 2-oxidoreductase, EC 1.1.1.261, 1.1.1.8, 1.1.1.94
   H(+) + NADH(2-) + glycerone phosphate <-> sn-glycerol 3-phosphate(2-) + NAD(+)  (intracellular)
   Genes: RSc0357

19. sn-Glycerol-3-phosphate:NADP+ 2-oxidoreductase, EC 1.1.1.261, 1.1.1.94
   H(+) + NADPH + glycerone phosphate <-> NADP(+) + sn-glycerol 3-phosphate(2-)  (intracellular)
   Genes: RSc0357 or MetaCyc_GCVU_358_MONOMER

20. sn-Glycerol-3-phosphate:(acceptor) 2-oxidoreductase, EC 1.1.5.3, 1.1.99.5
   H(+) + sn-glycerol 3-phosphate(2-) + FAD <-> H(+) + FADH2 + glycerone phosphate  (intracellular)
   Genes: RSc3045

21. Phosphatidylglycerophosphate phosphohydrolase, EC 3.1.3.27
   H2O + 3-(3-sn-phosphatidyl)-sn-glycerol 1-phosphate <-> sn-glycerol 3-phosphate(2-) + phosphate  (intracellular)
   Genes: RSc2769 or MetaCyc_GCVU_2811_MONOMER

22. sn-Glycero-3-phosphocholine glycerophosphohydrolase, EC 3.1.4.2, 3.1.4.46
   H2O + L-alpha-glycerophosphocholine <-> H(+) + sn-glycerol 3-phosphate(2-) + choline  (intracellular)
   Genes: RSc0502 or RSc1268

23. CDP-diacylglycerol:sn-glycerol-3-phosphate 3-phosphatidyltransferase, EC 2.7.8.5
   H(+) + CMP + 3-(3-sn-phosphatidyl)-sn-glycerol 1-phosphate <-> a CDP-diacylglycerol + sn-glycerol 3-phosphate(2-)  (intracellular)
   Genes: RSc1072 or MetaCyc_GCVU_1079_MONOMER

24. CDP-diacylglycerol:phosphatidylglycerol 3-phosphatidyltransferase, EC 2.7.8.-, 2.7.8.5
   H(+) + CMP + a cardiolipin <-> a CDP-diacylglycerol + sn-glycerol 3-phosphate(2-)  (intracellular)
   Genes: RSc0470 or RSp1211 or MetaCyc_GCVU_4720_MONOMER

25. R07390, EC 2.7.8.-
   alditol + a cardiolipin <-> 2 sn-glycerol 3-phosphate(2-)  (intracellular)
   Genes: RSc0470 or RSp1211 or MetaCyc_GCVU_4720_MONOMER

26. R02744, EC 3.1.1.5
   H2O + 2-acylglycerophosphocholine <-> H(+) + L-alpha-glycerophosphocholine + fatty acid anion  (intracellular)
   Genes: MetaCyc_GCVU_3407_MONOMER

Genes: RSc2073, MetaCyc_GCVU_2110_MONOMER, RSc0522, RSc0680, MetaCyc_GCVU_3875_MONOMER, MetaCyc_GCVU_683_MONOMER, RSc1049, RSc2546, MetaCyc_GCVU_1056_MONOMER, MetaCyc_GCVU_2588_MONOMER, RSc2085, MetaCyc_GCVU_2122_MONOMER, RSc0319, MetaCyc_GCVU_320_MONOMER, RSc0502, RSc1268, RSc0357, MetaCyc_GCVU_358_MONOMER, RSc3045, RSc3126, RSc3127, MetaCyc_GCVU_3185_MONOMER, MetaCyc_GCVU_3186_MONOMER, RSc2769, MetaCyc_GCVU_2811_MONOMER, RSc1409, MetaCyc_GCVU_1431_MONOMER, RSc2074, MetaCyc_GCVU_2111_MONOMER, RSc1072, MetaCyc_GCVU_1079_MONOMER, RSc0470, RSp1211, MetaCyc_GCVU_4720_MONOMER, MetaCyc_GCVU_3407_MONOMER